De Novo Triacylglycerol Biosynthesis TG(16:0/20:4(5Z,8Z,11Z,14Z)/20:1(11Z)) (SMP0152009)

Organism: Bos taurus
Category: Metabolite Pathway / Metabolic
Propagated by homology from SMP0018005

Reactions among these elements:
1. Dihydroxyacetone phosphate + NADH => Glycerol 3-phosphate + NAD; catalyst: Glycerol-3-phosphate dehydrogenase [NAD(+)], cytoplasmic (GPD1)
2. LysoPA(16:0/0:0) + Arachidonyl-CoA => Coenzyme A + PA(16:0/20:4(5Z,8Z,11Z,14Z)); catalyst: 1-Acyl-sn-glycerol-3-phosphate acyltransferase (AGPAT1)
3. PA(16:0/20:4(5Z,8Z,11Z,14Z)) + Water => DG(16:0/20:4(5Z,8Z,11Z,14Z)/0:0) + Phosphate; catalyst: Phosphatidate phosphatase
4. DG(16:0/20:4(5Z,8Z,11Z,14Z)/0:0) + Gondoyl-CoA => TG(16:0/20:4(5Z,8Z,11Z,14Z)/20:1(11Z)) + Coenzyme A; catalyst: Diacylglycerol O-acyltransferase

Proteins:
Glycerol-3-phosphate dehydrogenase [NAD(+)], cytoplasmic (GPD1, Q5EA88)

Metabolites:
Arachidonyl-CoA; Coenzyme A; DG(16:0/20:4(5Z,8Z,11Z,14Z)/0:0); Dihydroxyacetone phosphate; Glycerol 3-phosphate; Gondoyl-CoA; Hydrogen Ion; LysoPA(16:0/0:0); NAD; NADH; PA(16:0/20:4(5Z,8Z,11Z,14Z)); Phosphate; TG(16:0/20:4(5Z,8Z,11Z,14Z)/20:1(11Z)); Water

Summary:
A triglyceride (TG, triacylglycerol, TAG, or triacylglyceride) is an ester derived from glycerol and three fatty acids. Triglycerides are the main constituents of body fat in humans and other animals, as well as vegetable fat. They are also present in the blood to enable the bidirectional transference of adipose fat and blood glucose from the liver, and are a major component of human skin oils. (Wikipedia) De novo biosynthesis of triglycerides is also known as the phosphatidic acid pathway, and it is mainly associated with the liver and adipose tissue. All membrane-localized enzymes are coloured dark green in the image. First, dihydroxyacetone phosphate (or glycerone phosphate) from glycolysis is used by the cytosolic enzyme glycerol-3-phosphate dehydrogenase [NAD(+)] to synthesize sn-glycerol 3-phosphate. Second, the mitochondrial outer membrane enzyme glycerol-3-phosphate acyltransferase esterifies an acyl-group to the sn-1 position of sn-glycerol 3-phosphate to form 1-acyl-sn-glycerol 3-phosphate (lysophosphatidic acid or LPA). The next three steps are localized to the endoplasmic reticulum membrane. The enzyme 1-acyl-sn-glycerol-3-phosphate acyltransferase converts LPA into phosphatidic acid (1,2-diacyl-sn-glycerol 3-phosphate) by esterifying an acyl-group to the sn-2 position of the glycerol backbone. Next, magnesium-dependent phosphatidate phosphatase catalyzes the conversion of phosphatidic acid into diacylglycerol. Last, the enzyme diacylglycerol O-acyltransferase synthesizes triacylglycerol from diacylglycerol and a fatty acyl-CoA.

References:
PMID 16305752, PMID 16276094, PMID 11860120, PMID 19393038, PMID 11827942, PMID 12077321